iRno_heart (BonnieDougherty/Cardiotoxicity): Pyrimidine metabolism
Organism: an organism or community that the file does not name
71 reactions and 74 genes.

reaction | equation | compartment | EC | gene rule | PMID
RCR10109 | ADP + UDP <-> ATP + UMP | cytosol | 2.7.4.14, 2.7.4.4 | 298410 | 10462544, 11912132, 132087, 7581800, 8867780
RCR11152 | H2O + UMP -> Pi + uridine | cytosol | 3.1.3.5 | 100360582 or 287368 or 298881 or 312373 or 313574 or 360629 or 58813 | 11795870
RCR11167 | Pi + uridine <-> ribose-1-phosphate + uracil | cytosol | 2.4.2.3 | 289801 or 295620 | 8339277, 11278417, 12084455, 12849978, 7488099
RCR11160 | 5,6-Dihydrouracil + NADP+ <-> H+ + NADPH + uracil | cytosol | 1.3.1.2 | 81656 | 15450176, 8429016, 1512248, 8221682
RCR11184 | H2O + pseudouridine-5-phosphate <-> ribose-5-phosphate + uracil | cytosol | 4.2.1.70 | 315550 | -
RCR14253 | PRPP + uracil -> PPi + UMP | cytosol | 2.4.2.9 | 317237 | -
RCR11176 | ATP + uridine -> ADP + UMP | cytosol | 2.7.1.48 | 311864 or 499956 or 304944 | 11306702, 9923963
RCR11177 | dUTP + uridine -> dUDP + UMP | cytosol | 2.7.1.48 | 311864 or 499956 or 304944 | 11306702, 11494055, 64250, 9923963
RCR10096 | ADP + dUTP <-> ATP + dUDP | cytosol | 2.7.4.6 | 191575 or 83782 or 171566 or 58964 or 685679 or 688903 or 85269 | 132087
RCR14251 | ITP + uridine -> IDP + UMP | cytosol | 2.7.1.48 | 311864 or 304944 | -
RCR10110 | orotidine-5-phosphate -> CO2 + UMP | cytosol | 4.1.1.23 | 288051 | 856170, 8631878, 9042911
RCR10127 | ADP + dCTP <-> ATP + dCDP | cytosol | 2.7.4.6 | 191575 or 83782 or 171566 or 58964 or 685679 or 688903 or 85269 | 11768308, 2546816, 2832402
RCR11166 | ADP + dCDP <-> ATP + dCMP | cytosol | 2.7.4.14 | 298410 | 10462544, 11912132
RCR14255 | dCMP + H2O -> deoxycytidine + Pi | cytosol | 3.1.3.5 | 56780 or 360629 or 312373 or 58813 or 298881 or 287368 or 313574 or 100360582 or 100363253 or 288489 | 11690631, 17405878, 6284244, 7999131, 11133996
RCR14256 | ATP + deoxycytidine -> ADP + dCMP | cytosol | 2.7.1.74 | 79127 | 12036920, 1657002, 213049, 8399394, 9342341, 9593124
RCR14257 | deoxycytidine + H2O -> deoxyuridine + NH3 | cytosol | 3.5.4.14 | 100909857 or 399679 or 362638 | -
RCR10493 | deoxyuridine + dGTP -> dGDP + dUMP | cytosol | 2.7.1.21 | 24834 | 11812127
RCR10492 | dUMP + H2O -> deoxyuridine + Pi | cytosol | 3.1.3.- | 287368 or 100360582 | 10899995
RCR11172 | 5,10-methylene-THF + dUMP <-> dihydrofolate + dTMP | cytosol | 2.1.1.45 | 29261 | 15375535, 15992031, 34155, 3567221, 8621617, 14967037, 2243092
RCR11155 | dTMP + H2O -> Pi + thymidine | cytosol | 3.1.3.5, 3.1.3.35 | 56780 or 360629 or 312373 or 58813 or 298881 or 287368 or 313574 or 100360582 or 100363253 or 288489 | 14235544, 15262124, 15990964, 4291247
RCR11165 | 2-deoxy-D-ribose-1-phosphate + thymine <-> Pi + thymidine | cytosol | 2.4.2.1, 2.4.2.4 | 290029 or 315219 | 15262124, 15990964, 7028324, 718961, 9693094
RCR11170 | ADP + dTDP <-> ATP + dTMP | cytosol | 2.7.4.12, 2.7.4.9 | 301622 | 8845311
RCR10128 | dCTP + H2O -> dUTP + NH3 | cytosol | 3.5.4.13 | - | -
RCR11173 | cytidine + dUTP -> CMP + dUDP | cytosol | 2.7.1.48 | 311864 or 499956 or 304944 | 11306702, 9923963
RCR10488 | ADP + CTP <-> ATP + CDP | mitochondrion | 2.7.4.6 | 191575 or 83782 or 171566 or 58964 or 685679 or 688903 or 85269 | 132087, 9099850
RCR10489 | dADP + dTTP <-> dATP + dTDP | mitochondrion | 2.7.4.6 | 191575 or 83782 or 171566 or 58964 or 685679 or 688903 or 85269 | 3026468
RCR14259 | dADP + dTDP <-> dATP + dTMP | mitochondrion | 2.7.4.9 | 301622 | 8024690
RCR14254 | dTMP + H2O -> Pi + thymidine | mitochondrion | 3.1.3.5, 3.1.3.35 | 56780 or 360629 or 312373 or 58813 or 298881 or 287368 or 313574 or 100360582 or 100363253 or 288489 | 14235544, 15262124, 15990964, 10899995
RCR10490 | 2 ATP + glutamine + H+ + H2O + HCO3- -> 2 ADP + carbamoyl-phosphate + glutamate + Pi | cytosol | 6.3.5.5 | 24240 | 2472341, 29209, 8089153
RCR11154 | N-carbamoyl-L-aspartate + Pi <-> aspartate + carbamoyl-phosphate | cytosol | 2.1.3.2 | 24240 | 13319326, 29209
RCR10491 | H2O + UDP -> Pi + UMP | endoplasmic reticulum | 3.6.1.5, 3.6.1.6 | 246272 or 64467 or 64519 or 85260 or 314312 or 613267 or 316077 or 361063 | 10858452
RCR11148 | ATP + dUDP -> ADP + dUTP | mitochondrion | 2.7.4.6 | 191575 or 83782 or 171566 or 58964 or 685679 or 688903 or 85269 | 132087, 9099850
RCR11171 | dUTP + H2O -> dUMP + PPi | mitochondrion | 3.6.1.23, 3.6.1.19 | 497778 or 311422 | 8631816
RCR11182 | dUTP + H2O + oxidized thioredoxin <-> thioredoxin + UTP | mitochondrion | 1.17.4.1 | 685579 and 362720 and 299976 | 6997299, 8483833
RCR11149 | dADP + dTTP <-> dATP + dTDP | nucleus | 2.7.4.6 | 191575 or 83782 or 171566 or 58964 or 685679 or 688903 or 85269 | 3026468
RCR11181 | dADP + dTDP <-> dATP + dTMP | nucleus | 2.7.4.9 | 301622 | 8024690
RCR11150 | 2-methyl-3-oxopropanoate + alanine <-> D-3-amino-isobutanoate + pyruvate | mitochondrion | 2.6.1.40 | 83784 | 5773299
RCR11151 | H+ + NADPH + oxidized thioredoxin -> NADP+ + thioredoxin | cytosol | 1.8.1.9 | 50551 or 58819 or 297437 | 10462449, 11060283, 15110392, 8577704, 8999974
RCR11156 | CMP + H2O -> cytidine + Pi | cytosol | 3.1.3.5 | 56780 or 360629 or 312373 or 58813 or 298881 or 287368 or 313574 or 100360582 or 100363253 or 288489 | 7479738, 11795870
RCR11157 | cytidine + GTP -> CMP + GDP | cytosol | 2.7.1.- | 303755 or 313744 or 298250 or 304885 or 498034 | -
RCR11168 | cytidine + H2O -> NH3 + uridine | cytosol | 3.5.4.5 | 498251 or 100909857 or 399679 or 362638 | 17066440, 17560270, 17640070, 17672864, 18306229
RCR11159 | PEP + UDP -> pyruvate + UTP | cytosol | 2.7.1.40 | 25630 or 24651 or 100364062 | 1009117, 7154942
RCR10294 | dTDP + PEP <-> dTTP + pyruvate | cytosol | 2.7.1.40 | 25630 or 24651 or 100364062 | 8967971, 10585400
RCR10100 | dADP + dTTP <-> dATP + dTDP | cytosol | 2.7.4.6 | 191575 or 83782 or 171566 or 58964 or 685679 or 688903 or 85269 | 3026468
RCR10101 | ADP + dTTP <-> ATP + dTDP | cytosol | 2.7.4.6 | 191575 or 83782 or 171566 or 58964 or 685679 or 688903 or 85269 | 132087
RCR11146 | ADP + UTP <-> ATP + UDP | cytosol | 2.7.4.6 | 191575 or 83782 or 171566 or 58964 or 685679 or 688903 or 85269 | 132087
RCR11153 | ATP + NH3 + UTP -> ADP + CTP + Pi | cytosol | 6.3.4.2 | 619580 or 313560 | 10064135, 7695960, 8365402, 932036
RCR11147 | ADP + CTP <-> ATP + CDP | cytosol | 2.7.4.6 | 191575 or 83782 or 171566 or 58964 or 685679 or 688903 or 85269 | 132087
RCR11158 | ATP + glutamine + H2O + UTP -> ADP + CTP + glutamate + Pi | cytosol | 6.3.4.2 | 619580 or 313560 | 16820675, 932036
RCR11161 | 5,6-Dihydrouracil + H2O -> 3-ureidopropionate | cytosol | 3.5.2.2 | 25416 or 65135 or 25418 | 2827580
RCR11162 | H+ + NADH + thymine -> dihydrothymine + NAD+ | cytosol | 1.3.1.2 | 81656 | 1260500, 8615641
RCR11174 | dihydrothymine + H2O -> 3-ureidoisobutyrate | cytosol | 3.5.2.2 | 65135 | 17065093
RCR11175 | 3-ureidoisobutyrate + H2O -> CO2 + D-3-amino-isobutanoate + NH3 | cytosol | 3.5.1.6 | 116593 | 10542323, 3678231
RCR11163 | H+ + NADH + thymine -> dihydrothymine + NAD+ | mitochondrion | 1.3.1.2 | 81656 | 1260500, 8615641
RCR11164 | H+ + NADPH + thymine -> dihydrothymine + NADP+ | cytosol | 1.3.1.2 | 81656 | 15450176, 1512248, 8221682
RCR11169 | (S)-dihydroorotate + H2O <-> N-carbamoyl-L-aspartate | cytosol | 3.5.2.3 | 24240 | 2903106, 4831620
RCR11178 | dADP + H2O + mitooxidized thioredoxin -> ADP + mitothioredoxin | mitochondrion | 1.17.4.1 | 685579 and 362720 and 299976 | 5553404, 5671058
RCR11180 | H+ + mitooxidized thioredoxin + NADPH -> mitothioredoxin + NADP+ | mitochondrion | 1.8.1.9 | 50551 or 58819 or 297437 | 5553404, 5671058
RCR11183 | deoxyuridine + dGTP -> dGDP + dUMP | mitochondrion | 2.7.1.21 | 291824 | 11812127
RCR11179 | dGDP + H2O + mitooxidized thioredoxin -> GDP + mitothioredoxin | mitochondrion | 1.17.4.1 | 685579 and 362720 and 299976 | 5553404, 5671058
RCR11185 | 2-deoxy-D-ribose-1-phosphate + H2O -> deoxyribose + Pi | cytosol | - | - | 9693094
RCR11186 | cytosine + H2O -> NH3 + uracil | cytosol | - | - | -
RCR14252 | H2O + UDP-glucose -> glucose-1-phosphate + UMP | cytosol | 3.6.1.8, 3.6.1.9, 3.6.1.45 | 54410 or 85496 or 299346 | 11579996, 11946484, 12429023, 12846830, 1315502, 2822037, 2848456, 3001038, 4403504, 7532398, 7860751, 8001561
RCR14258 | orotidine-5-phosphate + PPi <-> orotate + PRPP | cytosol | 2.4.2.10 | 288051 | 6338005, 3279416, 6574608, 6893554, 9042911
RCR21045 | (S)-dihydroorotate [cytosol] + ubiquinone [mitochondrion] <-> orotate [cytosol] + ubiquinol [mitochondrion] | several | 1.3.5.2, 1.3.1.14 | 65156 | 184741, 199900, 216313, 2540819, 3733756, 6186531, 7196415, 8925840, 9179295
RCR14260 | thioredoxin + UTP -> dUTP + H2O + oxidized thioredoxin | nucleus | 1.17.4.1 | 685579 and 362720 and 299976 | 6997299, 8483833
RCR30259 | H2O + UTP -> PPi + UMP | compartment s | 3.6.1.19 | 311422 | 15652174, 16752921, 17095758
RCR30505 | H2O + UDP -> Pi + UMP | compartment s | 3.6.1.5, 3.6.1.6 | 246272 or 64467 or 64519 or 85260 or 314312 or 613267 or 316077 or 361063 | 10858452
RCR30506 | CMP + H2O -> cytidine + Pi | compartment s | 3.1.3.5 | 56780 or 360629 or 312373 or 58813 or 298881 or 287368 or 313574 or 100360582 or 100363253 or 288489 | 7479738, 8450671
RCR30508 | CTP + H2O -> CDP + Pi | compartment s | 3.6.1.5 | 64519 or 613267 or 316077 | 15652174, 16752921, 17095758
RCR30507 | CDP + H2O -> CMP + Pi | compartment s | 3.6.1.5 | 64519 or 613267 or 316077 | 15652174, 16752921, 17095758

Genes: 191575, 83782, 171566, 58964, 685679, 688903, 85269, 298410, 288051, 25630, 24651, 100364062, 24240, 246272, 64467, 64519, 85260, 314312, 613267, 316077, 361063, 287368, 100360582, 24834, 83784, 50551, 58819, 297437, 298881, 312373, 313574, 360629, 58813, 619580, 313560, 56780, 100363253, 288489, 303755, 313744, 298250, 304885, 498034, 81656, 25416, 65135, 25418, 290029, 315219, 289801, 295620, 498251, 100909857, 399679, 362638, 301622, 497778, 311422, 29261, 311864, 499956, 304944, 116593, 685579, 362720, 299976, 291824, 315550, 54410, 85496, 299346, 317237, 79127, 65156